Pathway: Vitamin B6 metabolism - Salmonella enterica subsp. enterica serovar Dublin
KEGG pathway sed00750
Organism: Salmonella enterica subsp. enterica serovar Dublin (Prokaryotes > Bacteria > Enterobacteria > Salmonella)
The steps and any description are KEGG's general ones. This genome's genes are matched to them by orthology.
Class: Metabolism > Metabolism of cofactors and vitamins

## Pyridoxal phosphate biosynthesis, erythrose-4P => pyridoxal-P (module M00124, complete in this genome)
Step 1: D-Erythrose 4-phosphate <=> 4-Phospho-D-erythronate. D-Erythrose 4-phosphate + NAD+ + H2O <=> 4-Phospho-D-erythronate + NADH + H+ (R01825, EC 1.2.1.72). Catalysed by D-erythrose 4-phosphate dehydrogenase: epd (SeD_A3412).
Step 2: 4-Phospho-D-erythronate <=> 2-Oxo-3-hydroxy-4-phosphobutanoate. 4-Phospho-D-erythronate + NAD+ <=> 2-Oxo-3-hydroxy-4-phosphobutanoate + NADH + H+ (R04210, EC 1.1.1.290). Catalysed by erythronate-4-phosphate dehydrogenase: pdxB (SeD_A2721).
Step 3: 2-Oxo-3-hydroxy-4-phosphobutanoate <=> O-Phospho-4-hydroxy-L-threonine. O-Phospho-4-hydroxy-L-threonine + 2-Oxoglutarate <=> 2-Oxo-3-hydroxy-4-phosphobutanoate + L-Glutamate (R05085, EC 2.6.1.52). Catalysed by phosphoserine aminotransferase: serC (SeD_A1041).
Step 4: O-Phospho-4-hydroxy-L-threonine => 2-Amino-3-oxo-4-phosphonooxybutyrate. O-Phospho-4-hydroxy-L-threonine + NAD+ <=> 2-Amino-3-oxo-4-phosphonooxybutyrate + NADH + H+ (R05681, EC 1.1.1.262). Catalysed by 4-hydroxythreonine-4-phosphate dehydrogenase: pdxA (SeD_A0095).
Step 5: 2-Amino-3-oxo-4-phosphonooxybutyrate => 3-Amino-2-oxopropyl phosphate. 2-Amino-3-oxo-4-phosphonooxybutyrate <=> 3-Amino-2-oxopropyl phosphate + CO2 (R07406, EC 1.1.1.262). Catalysed by 4-hydroxythreonine-4-phosphate dehydrogenase: pdxA.
Step 6: 3-Amino-2-oxopropyl phosphate => Pyridoxine phosphate. 3-Amino-2-oxopropyl phosphate + 1-Deoxy-D-xylulose 5-phosphate <=> Pyridoxine phosphate + Orthophosphate + 2 H2O (R05838, EC 2.6.99.2). Catalysed by pyridoxine 5-phosphate synthase: pdxJ (SeD_A2956).
Step 7: Pyridoxine phosphate => Pyridoxal phosphate. Pyridoxine phosphate + Oxygen <=> Hydrogen peroxide + Pyridoxal phosphate (R00278, EC 1.4.3.5). Catalysed by pyridoxamine 5'-phosphate oxidase: pdxH (SeD_A1895).

## Further reactions
  O-Phospho-4-hydroxy-L-threonine => 4-Hydroxy-L-threonine. O-Phospho-4-hydroxy-L-threonine + H2O <=> 4-Hydroxy-L-threonine + Orthophosphate (R05086, EC 4.2.3.1). Catalysed by threonine synthase: thrC (SeD_A0004).
  Pyridoxal => Pyridoxal phosphate. ATP + Pyridoxal <=> ADP + Pyridoxal phosphate (R00174, EC 2.7.1.35). Catalysed by pyridoxine kinase: SeD_A2801.
  Pyridoxine <=> Pyridoxal. Pyridoxine + Oxygen <=> Pyridoxal + Hydrogen peroxide (R01711, EC 1.4.3.5). Catalysed by pyridoxamine 5'-phosphate oxidase: pdxH.
  Pyridoxine => Pyridoxine phosphate. ATP + Pyridoxine <=> ADP + Pyridoxine phosphate (R01909, EC 2.7.1.35). Catalysed by pyridoxine kinase: SeD_A2801.
  Pyridoxamine phosphate => Pyridoxal phosphate. Pyridoxamine phosphate + H2O + Oxygen <=> Pyridoxal phosphate + Ammonia + Hydrogen peroxide (R00277, EC 1.4.3.5). Catalysed by pyridoxamine 5'-phosphate oxidase: pdxH.
  Pyridoxamine <=> Pyridoxal. Pyridoxamine + H2O + Oxygen <=> Pyridoxal + Ammonia + Hydrogen peroxide (R01710, EC 1.4.3.5). Catalysed by pyridoxamine 5'-phosphate oxidase: pdxH.
  Pyridoxamine => Pyridoxamine phosphate. ATP + Pyridoxamine <=> ADP + Pyridoxamine phosphate (R02493, EC 2.7.1.35). Catalysed by pyridoxine kinase: SeD_A2801.

## Compounds on the reference map, across all species
Pyridoxal phosphate; L-Glutamine; D-Ribose 5-phosphate; D-Glyceraldehyde 3-phosphate; Succinate semialdehyde; Pyridoxal; Glycolaldehyde; D-Erythrose 4-phosphate; Pyridoxine; Pyridoxamine; Pyridoxine phosphate; Pyridoxamine phosphate; 4-Pyridoxate; 4-Pyridoxolactone; 2-(Acetamidomethylene)succinate; 3-Hydroxy-2-methylpyridine-5-carboxylate; 4-Phospho-D-erythronate; 2-(Hydroxymethyl)-4-oxobutanoate; 3-Hydroxy-2-methylpyridine-4,5-dicarboxylate; 2-(Hydroxymethyl)-3-(acetamidomethylene)succinate; 3-Hydroxy-4-hydroxymethyl-2-methylpyridine-5-carboxylate; 2-Methyl-3-hydroxy-5-formylpyridine-4-carboxylate; Isopyridoxal; 5-Pyridoxolactone; 2-Oxo-3-hydroxy-4-phosphobutanoate; O-Phospho-4-hydroxy-L-threonine; 4-Hydroxy-L-threonine; 2-Amino-3-oxo-4-phosphonooxybutyrate; 3-Amino-2-oxopropyl phosphate

## Modules complete in this genome
  Pyridoxal phosphate biosynthesis, erythrose-4P => pyridoxal-P (M00124)

## Related pathways
  Glycolysis / Gluconeogenesis; Pentose phosphate pathway; Glyoxylate and dicarboxylate metabolism; Butanoate metabolism; Thiamine metabolism
